Skeletal Muscle ['T3(81437)'] (ACabbia/tissueModels-distance): Triacylglycerol Synthesis
Organism: an organism or community that the file does not name
9 reactions and 24 genes.
The model file names no subsystems; reactions are grouped by the subsystem or pathway that their identifiers have in BiGG, VMH, KEGG or MetaCyc, so a group may be only a fragment of its pathway.

1. glycerol-3-phosphate acyltransferase
   fatty acyl-CoA + sn-glycerol 3-phosphate(2-) → 1-lysophosphatidic acid + coenzyme A(4-) + 2 H+  (cytoplasm)
   Genes: HGNC:24865 or HGNC:25193

2. 1-acylglycerol-3-phosphate O-acyltransferase 1
   fatty acyl-CoA + 1-lysophosphatidic acid → coenzyme A(4-) + 6 H+ + phosphatidate(2-)  (cytoplasm)
   Genes: HGNC:20880 or HGNC:20885 or HGNC:20886 or HGNC:25193 or HGNC:324 or HGNC:325 or HGNC:326

3. phosphatidic acid phosphatase
   H2O + phosphatidate(2-) → diglyceride + phosphate  (cytoplasm)
   Genes: HGNC:9228 or HGNC:9229 or HGNC:9230

4. diacylglycerol acyltransferase
   fatty acyl-CoA + diglyceride → coenzyme A(4-) + 4 H+ + triglyceride  (cytoplasm)
   Genes: HGNC:16940 or HGNC:2843

5. lipase
   H2O + triglyceride → fatty acid anion + diglyceride + H+  (cytoplasm)
   Genes: HGNC:1848 or HGNC:18590 or HGNC:6619 or HGNC:6677

6. lipase
   diglyceride + H2O → fatty acid anion + H+ + monoglyceride  (cytoplasm)
   Genes: HGNC:1848 or HGNC:6677

7. lipase
   H2O + monoglyceride → fatty acid anion + glycerol + H+  (cytoplasm)
   Genes: HGNC:17038

8. monoacylglycerol acyltransferase
   fatty acyl-CoA + monoglyceride → coenzyme A(4-) + diglyceride + 4 H+  (cytoplasm)
   Genes: HGNC:18210 or HGNC:23248

9. lipase
   H2O + triglyceride → fatty acid anion + diglyceride + H+  (extracellular space)
   Genes: HGNC:6619 or HGNC:6622 or HGNC:6623 or HGNC:6677 or HGNC:9155 or HGNC:9156